Pathway: Metabolic pathways - Tistrella mobilis (part 5 of 8)
KEGG pathway tmo01100
Organism: Tistrella mobilis (Prokaryotes > Bacteria > Alphaproteobacteria > Tistrella)
Genes are placed on KEGG's reference pathway by orthology. The organism may not use every step.

## C1-unit interconversion, prokaryotes (module M00140, partly present)
2. 5,10-Methylenetetrahydrofolate <=> 5,10-Methenyltetrahydrofolate. 5,10-Methylenetetrahydrofolate + NADP+ <=> 5,10-Methenyltetrahydrofolate + NADPH (R01220, EC 1.5.1.5). Catalysed by methylenetetrahydrofolate dehydrogenase (NADP+) / methenyltetrahydrofolate cyclohydrolase: folD (TMO_3100).
3. 5,10-Methenyltetrahydrofolate <=> 10-Formyltetrahydrofolate. 5,10-Methenyltetrahydrofolate + H2O <=> 10-Formyltetrahydrofolate + H+ (R01655, EC 3.5.4.9). Catalysed by methylenetetrahydrofolate dehydrogenase (NADP+) / methenyltetrahydrofolate cyclohydrolase: folD.
4. 10-Formyltetrahydrofolate <=> Tetrahydrofolate. Reaction R00943. No gene is listed for this step.

## Pantothenate biosynthesis, valine/L-aspartate => pantothenate (module M00119, partly present)
1. L-Valine <=> 3-Methyl-2-oxobutanoic acid. Reaction R01214 (ilvE), as in step 5 of module M00019.
2. 3-Methyl-2-oxobutanoic acid <=> 2-Dehydropantoate. Reaction R01226. No gene is listed for this step.
3. 2-Dehydropantoate <=> (R)-Pantoate. (R)-Pantoate + NADP+ <=> 2-Dehydropantoate + NADPH + H+ (R02472, EC 1.1.1.169). Catalysed by 2-dehydropantoate 2-reductase: ykpB (TMO_c0271).
4. New starting compound: L-Aspartate <=> beta-Alanine. Reaction R00489. No gene is listed for this step.
5. (R)-Pantoate + beta-Alanine <=> Pantothenate. ATP + (R)-Pantoate + beta-Alanine <=> AMP + Diphosphate + Pantothenate (R02473, EC 6.3.2.1). Catalysed by pantoate--beta-alanine ligase: panC (TMO_0478).

## Isoleucine biosynthesis, pyruvate => 2-oxobutanoate (module M00535, partly present)
1. Pyruvate <=> (R)-2-Methylmalate. Reaction R07399. No gene is listed for this step.
2. (R)-2-Methylmalate <=> 2-Methylmaleate. (R)-2-Methylmalate <=> 2-Methylmaleate + H2O (R03896, EC 4.2.1.35). Catalysed by 3-isopropylmalate/(R)-2-methylmalate dehydratase large subunit: TMO_1648, leuC, TMO_c0358; 3-isopropylmalate/(R)-2-methylmalate dehydratase small subunit: leuD, acnA.
3. 2-Methylmaleate <=> D-erythro-3-Methylmalate. 2-Methylmaleate + H2O <=> D-erythro-3-Methylmalate (R03898, EC 4.2.1.35). Catalysed by 3-isopropylmalate/(R)-2-methylmalate dehydratase large subunit: TMO_1648, leuC, TMO_c0358; 3-isopropylmalate/(R)-2-methylmalate dehydratase small subunit: leuD, acnA.
4. D-erythro-3-Methylmalate <=> 2-Oxobutanoate. 2-Oxobutanoate + CO2 + NADH + H+ <=> D-erythro-3-Methylmalate + NAD+ (R00994, EC 1.1.1.85). Catalysed by 3-isopropylmalate dehydrogenase: leuB.

## Trehalose biosynthesis, D-glucose-1P => trehalose (module M00565, partly present)
1. D-Glucose 1-phosphate <=> ADP-glucose. Reaction R00948. No gene is listed for this step.
2. ADP-glucose <=> Amylose. Reaction R02421. No gene is listed for this step.
3. Amylose <=> Starch (R02110, EC 2.4.1.18). Catalysed by 1,4-alpha-glucan branching enzyme: TMO_a0213.
4. Starch <=> Maltodextrin. Starch + n H2O <=> (n+1) Maltodextrin (R11261, EC 3.2.1.68). Catalysed by isoamylase: glgX (TMO_a0212).
5. Maltodextrin <=> 1-alpha-D-[(1->4)-alpha-D-Glucosyl](n-1)-alpha-D-glucopyranoside (R01824, EC 5.4.99.15). Catalysed by (1->4)-alpha-D-glucan 1-alpha-D-glucosylmutase: treY (TMO_a0107).
6. 1-alpha-D-[(1->4)-alpha-D-Glucosyl](n-1)-alpha-D-glucopyranoside <=> alpha,alpha-Trehalose. Reaction R11256. No gene is listed for this step.

## Hydroxyproline degradation, trans-4-hydroxy-L-proline => 2-oxoglutarate (module M00948, partly present)
1. Hydroxyproline <=> cis-4-Hydroxy-D-proline (R03296, EC 5.1.1.8). Catalysed by 4-hydroxyproline epimerase: TMO_b0094.
2. cis-4-Hydroxy-D-proline <=> 1-Pyrroline-4-hydroxy-2-carboxylate. Reaction R11428. No gene is listed for this step.
3. 1-Pyrroline-4-hydroxy-2-carboxylate <=> 2,5-Dioxopentanoate. 1-Pyrroline-4-hydroxy-2-carboxylate + H2O <=> 2,5-Dioxopentanoate + Ammonia (R02280, EC 3.5.4.22). Catalysed by 1-pyrroline-4-hydroxy-2-carboxylate deaminase: dapA (TMO_b0087).
4. 2,5-Dioxopentanoate <=> 2-Oxoglutarate. 2,5-Dioxopentanoate + NADP+ + H2O <=> 2-Oxoglutarate + NADPH + H+ (R00264, EC 1.2.1.26, 1.2.1.3). Catalysed by aldehyde dehydrogenase (NAD+): dhaS (TMO_0605); 2,5-dioxopentanoate dehydrogenase: aldH (TMO_a0251).

## Guanine ribonucleotide degradation, GMP => Urate (module M00959, partly present)
1. GMP <=> Guanosine. GMP + H2O <=> Guanosine + Orthophosphate (R01227, EC 3.1.3.5). Catalysed by 5'/3'-nucleotidase: TMO_0640, surE; 5'-nucleotidase / UDP-sugar diphosphatase: TMO_c0191.
2. Guanosine <=> Guanine. Guanosine + Orthophosphate <=> Guanine + alpha-D-Ribose 1-phosphate (R02147, EC 2.4.2.1). Catalysed by purine-nucleoside/S-methyl-5'-thioadenosine phosphorylase / adenosine deaminase: TMO_0312.
3. Guanine <=> Xanthine. Reaction R01676. No gene is listed for this step.
4. Xanthine <=> Urate. Reaction R02103 (yagR, yagS, yagT), as in step 7 of module M00958.

## Thiamine biosynthesis, archaea, AIR (+ NAD+) => TMP/TPP (module M00896, partly present)
1. Glycine + NAD+ <=> ADP-5-ethyl-4-methylthiazole-2-carboxylate. Reaction R12026. No gene is listed for this step.
2. ADP-5-ethyl-4-methylthiazole-2-carboxylate <=> 2-(2-Carboxy-4-methylthiazol-5-yl)ethyl phosphate. Reaction R10711. No gene is listed for this step.
3. New starting compound: Aminoimidazole ribotide <=> 4-Amino-2-methyl-5-(phosphooxymethyl)pyrimidine. Reaction R03472. No gene is listed for this step.
4. 4-Amino-2-methyl-5-(phosphooxymethyl)pyrimidine <=> 4-Amino-5-hydroxymethyl-2-methylpyrimidine diphosphate. Reaction R04509 (thiD, TMO_0915), as in step 3 of module M00899.
5. 4-Amino-5-hydroxymethyl-2-methylpyrimidine diphosphate + 2-(2-Carboxy-4-methylthiazol-5-yl)ethyl phosphate <=> Thiamin monophosphate. 4-Amino-5-hydroxymethyl-2-methylpyrimidine diphosphate + 2-(2-Carboxy-4-methylthiazol-5-yl)ethyl phosphate <=> Thiamin monophosphate + Diphosphate + CO2 (R10712, EC 2.5.1.3). Catalysed by thiamine-phosphate pyrophosphorylase: thiE.
6. Thiamin monophosphate <=> Thiamin diphosphate. ATP + Thiamin monophosphate <=> ADP + Thiamin diphosphate (R00617, EC 2.7.4.16). Catalysed by thiamine-monophosphate kinase: thiL (TMO_1818).

## Dimethylsulfoniopropionate (DMSP) degradation, demethylation pathway, DMSP => methanethiol (module M00990, partly present)
1. S,S-Dimethyl-beta-propiothetin <=> 3-(Methylthio)propanoate. Reaction R10333. No gene is listed for this step.
2. 3-(Methylthio)propanoate <=> 3-(Methylthio)propanoyl-CoA. ATP + 3-(Methylthio)propanoate + CoA <=> AMP + Diphosphate + 3-(Methylthio)propanoyl-CoA (R10820, EC 6.2.1.44). Catalysed by 3-(methylthio)propionyl---CoA ligase: alkK (TMO_0639), alkK (TMO_0845), alkK (TMO_1913), alkK (TMO_3500).
3. 3-(Methylthio)propanoyl-CoA <=> 3-(Methylthio)acryloyl-CoA. 3-(Methylthio)propanoyl-CoA + Acceptor <=> 3-(Methylthio)acryloyl-CoA + Reduced acceptor (R11130, EC 1.3.99.41). Catalysed by 3-(methylsulfanyl)propanoyl-CoA dehydrogenase: TMO_c0773, mmgC (TMO_c0782).
4. 3-(Methylthio)acryloyl-CoA <=> Methanethiol + Acetaldehyde. 3-(Methylthio)acryloyl-CoA + 2 H2O <=> Acetaldehyde + Methanethiol + CoA + CO2 (R10936, EC 4.2.1.155). Catalysed by (methylthio)acryloyl-CoA hydratase: TMO_c0641.

## UDP-MurNAc biosynthesis, anhMurNAc => UDP-MurNAc (module M00996, partly present)
1. 1,6-Anhydro-N-acetyl-beta-muramate <=> N-Acetylmuramic acid 6-phosphate. ATP + 1,6-Anhydro-N-acetyl-beta-muramate + H2O <=> ADP + N-Acetylmuramic acid 6-phosphate (R12755, EC 2.7.1.170). Catalysed by anhydro-N-acetylmuramic acid kinase: anmK (TMO_c0678).
2. N-Acetylmuramic acid 6-phosphate <=> N-Acetylmuramate. Reaction R11785. No gene is listed for this step.
3. N-Acetylmuramate <=> N-Acetylmuramic acid alpha-1-phosphate. N-Acetylmuramate + ATP <=> N-Acetylmuramic acid alpha-1-phosphate + ADP (R11024, EC 2.7.1.221). Catalysed by N-acetylmuramate 1-kinase: TMO_3245.
4. N-Acetylmuramic acid alpha-1-phosphate <=> UDP-N-acetylmuramate. N-Acetylmuramic acid alpha-1-phosphate + UTP <=> UDP-N-acetylmuramate + Diphosphate (R11025, EC 2.7.7.99). Catalysed by N-acetyl-alpha-D-muramate 1-phosphate uridylyltransferase: TMO_3244.

## C10-C20 isoprenoid biosynthesis, bacteria (module M00364, partly present)
1. Dimethylallyl diphosphate + Isopentenyl diphosphate <=> Geranyl diphosphate. Dimethylallyl diphosphate + Isopentenyl diphosphate <=> Diphosphate + Geranyl diphosphate (R01658, EC 2.5.1.1). Catalysed by farnesyl diphosphate synthase: ispA (TMO_0965).
2. Geranyl diphosphate + Isopentenyl diphosphate <=> trans,trans-Farnesyl diphosphate. Geranyl diphosphate + Isopentenyl diphosphate <=> Diphosphate + trans,trans-Farnesyl diphosphate (R02003, EC 2.5.1.10). Catalysed by farnesyl diphosphate synthase: ispA.
3. trans,trans-Farnesyl diphosphate + Isopentenyl diphosphate <=> Geranylgeranyl diphosphate. Reaction R02061. No gene is listed for this step.

## Tyrosine biosynthesis, chorismate => arogenate => tyrosine (module M00040, partly present)
1. Chorismate <=> Prephenate (R01715, EC 5.4.99.5). Catalysed by chorismate mutase / prephenate dehydratase: pheA (TMO_0141).
2. Prephenate <=> L-Arogenate. Reaction R01731. No gene is listed for this step.
3. L-Arogenate <=> L-Tyrosine. L-Arogenate + NAD+ <=> L-Tyrosine + CO2 + NADH + H+ (R00732, EC 1.3.1.43). Catalysed by cyclohexadieny/prephenate dehydrogenase: tyrC (TMO_0139).

## Catechol ortho-cleavage, catechol => 3-oxoadipate (module M00568, partly present)
1. Catechol <=> cis,cis-Muconate. Reaction R00817. No gene is listed for this step.
2. cis,cis-Muconate <=> (S)-5-Oxo-2,5-dihydrofuran-2-acetate (R06989, EC 5.5.1.1). Catalysed by muconate cycloisomerase: TMO_b0059.
3. (S)-5-Oxo-2,5-dihydrofuran-2-acetate <=> 2-Oxo-2,3-dihydrofuran-5-acetate. Reaction R06990. No gene is listed for this step.
4. 2-Oxo-2,3-dihydrofuran-5-acetate <=> 3-Oxoadipate. 2-Oxo-2,3-dihydrofuran-5-acetate + H2O <=> 3-Oxoadipate (R02991, EC 3.1.1.24). Catalysed by 3-oxoadipate enol-lactonase: pcaD (TMO_2870).

## GDP-DDmanHep biosynthesis, sedoheptulose-7P => GDP-DDmanHep (module M01028, partly present)
1. Sedoheptulose 7-phosphate <=> D-glycero-alpha-D-manno-Heptose 7-phosphate (R09769, EC 5.3.1.28). Catalysed by D-sedoheptulose 7-phosphate isomerase: gmhA.
2. D-glycero-alpha-D-manno-Heptose 7-phosphate <=> D-glycero-alpha-D-manno-Heptose 1,7-bisphosphate. Reaction R09770. No gene is listed for this step.
3. D-glycero-alpha-D-manno-Heptose 1,7-bisphosphate <=> D-glycero-alpha-D-manno-Heptose 1-phosphate. D-glycero-alpha-D-manno-Heptose 1,7-bisphosphate + H2O <=> D-glycero-alpha-D-manno-Heptose 1-phosphate + Orthophosphate (R09771, EC 3.1.3.83). Catalysed by D-glycero-D-manno-heptose 1,7-bisphosphate phosphatase: gmhB.
4. D-glycero-alpha-D-manno-Heptose 1-phosphate <=> GDP-D-glycero-alpha-D-manno-heptose. Reaction R09772. No gene is listed for this step.

## UDP-GalNAcA biosynthesis, UDP-GlcNAc => UDP-GalNAcA (module M01036, partly present)
1. UDP-N-acetyl-alpha-D-glucosamine <=> UDP-N-acetyl-2-amino-2-deoxy-D-glucuronate. UDP-N-acetyl-alpha-D-glucosamine + 2 NAD+ + H2O <=> UDP-N-acetyl-2-amino-2-deoxy-D-glucuronate + 2 NADH + 2 H+ (R00421, EC 1.1.1.136). Catalysed by UDP-N-acetyl-D-glucosamine/UDP-N-acetyl-D-galactosamine dehydrogenase: capL (TMO_0710).
2. UDP-N-acetyl-2-amino-2-deoxy-D-glucuronate <=> UDP-N-acetyl-D-galactosaminuronic acid. Reaction R08706. No gene is listed for this step.
3. From the substrate of step 1: UDP-N-acetyl-alpha-D-glucosamine <=> UDP-N-acetyl-D-galactosamine. Reaction R00418. No gene is listed for this step.
4. UDP-N-acetyl-D-galactosamine <=> UDP-N-acetyl-D-galactosaminuronic acid. UDP-N-acetyl-D-galactosamine + 2 NAD+ + H2O <=> UDP-N-acetyl-D-galactosaminuronic acid + 2 NADH + 2 H+ (R06894, EC 1.1.1.-). Catalysed by UDP-N-acetyl-D-glucosamine/UDP-N-acetyl-D-galactosamine dehydrogenase: capL.

## dTDP-6-deoxy-L-Tal biosynthesis, Glc-1P => dTDP-6-deoxy-L-Tal (module M01022, partly present)
1. D-Glucose 1-phosphate <=> dTDP-glucose. Reaction R02328. No gene is listed for this step.
2. dTDP-glucose <=> dTDP-4-oxo-6-deoxy-D-glucose. dTDP-glucose <=> dTDP-4-oxo-6-deoxy-D-glucose + H2O (R06513, EC 4.2.1.46). Catalysed by dTDP-glucose 4,6-dehydratase: TMO_0706, TMO_1166.
3. dTDP-4-oxo-6-deoxy-D-glucose <=> dTDP-4-dehydro-beta-L-rhamnose (R06514, EC 5.1.3.13). Catalysed by dTDP-4-dehydrorhamnose 3,5-epimerase: TMO_3041.
4. dTDP-4-dehydro-beta-L-rhamnose <=> dTDP-6-deoxy-beta-L-talose. Reaction R10190 or R02776. No gene is listed for this step.

## Further reactions
* (25R)-3alpha,7alpha,12alpha-Trihydroxy-5beta-cholestan-26-oyl-CoA <=> (25S)-3alpha,7alpha,12alpha-Trihydroxy-5beta-cholestan-26-oyl-CoA (R08734, EC 5.1.99.4). Catalysed by alpha-methylacyl-CoA racemase: TMO_0694, TMO_a0051, TMO_a0519.
* (25R)-3alpha,7alpha-Dihydroxy-5beta-cholestanoyl-CoA <=> (25S)-3alpha,7alpha-Dihydroxy-5beta-cholestanoyl-CoA (R08739, EC 5.1.99.4). Catalysed by alpha-methylacyl-CoA racemase: TMO_0694, TMO_a0051, TMO_a0519.
* 2-Hydroxymuconate semialdehyde <=> 2-Hydroxymuconate. 2-Hydroxymuconate semialdehyde + NAD+ + H2O <=> 2-Hydroxymuconate + NADH + H+ (R02762, EC 1.2.1.85). Catalysed by aminomuconate-semialdehyde/2-hydroxymuconate-6-semialdehyde dehydrogenase: dmpC (TMO_b0431).
* 2-Hydroxymuconate <=> gamma-Oxalocrotonate (R03966, EC 5.3.2.6). Catalysed by 4-oxalocrotonate tautomerase: TMO_c0276.
* 2-Hydroxy-2,4-pentadienoate <=> 4-Hydroxy-2-oxopentanoate. 2-Hydroxy-2,4-pentadienoate + H2O <=> 4-Hydroxy-2-oxopentanoate (R02601, EC 4.2.1.80). Catalysed by 2-keto-4-pentenoate hydratase: todJ (TMO_b0121).
* 4-Hydroxy-2-oxopentanoate <=> Pyruvate + Acetaldehyde. Acetaldehyde + Pyruvate <=> 4-Hydroxy-2-oxopentanoate (R00750, EC 4.1.3.39). Catalysed by 4-hydroxy 2-oxovalerate aldolase: mhpE (TMO_3169), TMO_b0123.
* Acetaldehyde <=> Acetyl-CoA. Acetaldehyde + CoA + NAD+ <=> Acetyl-CoA + NADH + H+ (R00228, EC 1.2.1.10). Catalysed by acetaldehyde dehydrogenase: TMO_b0122.
* 2-Hydroxy-5-methyl-cis,cis-muconic semialdehyde <=> 2-Hydroxy-5-methyl-cis,cis-muconate. 2-Hydroxy-5-methyl-cis,cis-muconic semialdehyde + NAD+ + H2O <=> 2-Hydroxy-5-methyl-cis,cis-muconate + NADH + H+ (R05353, EC 1.2.1.85). Catalysed by aminomuconate-semialdehyde/2-hydroxymuconate-6-semialdehyde dehydrogenase: dmpC.
* 2-Hydroxy-5-methyl-cis,cis-muconate <=> 2-Oxo-5-methyl-cis-muconate (R05389, EC 5.3.2.6). Catalysed by 4-oxalocrotonate tautomerase: TMO_c0276.
* 3-Oxo-OPC8-CoA <=> OPC6-CoA. OPC6-CoA + Acetyl-CoA <=> CoA + 3-Oxo-OPC8-CoA (R07891, EC 2.3.1.16). Catalysed by acetyl-CoA acyltransferase: TMO_c0429, TMO_2408, fadA.
* 3-Oxo-OPC6-CoA <=> OPC4-CoA. OPC4-CoA + Acetyl-CoA <=> CoA + 3-Oxo-OPC6-CoA (R07895, EC 2.3.1.16). Catalysed by acetyl-CoA acyltransferase: TMO_c0429, TMO_2408, fadA.
* 3-Oxo-OPC4-CoA <=> (+)-7-Isojasmonic acid CoA. (+)-7-Isojasmonic acid CoA + Acetyl-CoA <=> CoA + 3-Oxo-OPC4-CoA (R07899, EC 2.3.1.16). Catalysed by acetyl-CoA acyltransferase: TMO_c0429, TMO_2408, fadA.
* 2-Oxoglutarate + Acetyl-CoA <=> (R)-2-Hydroxybutane-1,2,4-tricarboxylate. Acetyl-CoA + H2O + 2-Oxoglutarate <=> (R)-2-Hydroxybutane-1,2,4-tricarboxylate + CoA (R00271, EC 2.3.3.14). Catalysed by homocitrate synthase NifV: TMO_c0649.
* 2-Oxoglutarate <=> L-Glutamate. L-Glutamate + NADP+ + H2O <=> 2-Oxoglutarate + Ammonia + NADPH + H+ (R00248, EC 1.4.1.13, 1.4.1.4). Catalysed by glutamate dehydrogenase (NADP+): gdhA (TMO_0186); glutamate synthase (NADPH) large chain: gltB (TMO_0185); glutamate synthase (NADPH) small chain: gltD (TMO_0184).
* Geranylgeranyl diphosphate <=> Prephytoene diphosphate. 2 Geranylgeranyl diphosphate <=> Diphosphate + Prephytoene diphosphate (R02065, EC 2.5.1.32). Catalysed by 15-cis-phytoene synthase: TMO_1553.
* Prephytoene diphosphate <=> 15-cis-Phytoene. Prephytoene diphosphate <=> Diphosphate + 15-cis-Phytoene (R04218, EC 2.5.1.32). Catalysed by 15-cis-phytoene synthase: TMO_1553.
* trans-Anhydromevalonate 5-phosphate <=> Isopentenyl phosphate. trans-Anhydromevalonate 5-phosphate <=> Isopentenyl phosphate + CO2 (R12895, EC 4.1.1.126). Catalysed by flavin prenyltransferase: ubiX.
* (5S,6S)-6-Amino-5-hydroxycyclohexa-1,3-diene-1-carboxylate <=> (1R,6S)-6-Amino-5-oxocyclohex-2-ene-1-carboxylate (R09707, EC 5.3.3.17). Catalysed by trans-2,3-dihydro-3-hydroxyanthranilate isomerase: TMO_2115.
* 5-Methylphenazine-1-carboxylate <=> Pyocyanine. 5-Methylphenazine-1-carboxylate + NADH + Oxygen <=> Pyocyanine + NAD+ + CO2 + H2O (R11346, EC 1.14.13.218). Catalysed by 5-methylphenazine-1-carboxylate 1-monooxygenase: mhbM (TMO_3126).
* 5-Oxopentanoate <=> Glutarate. 5-Oxopentanoate + NAD+ + H2O <=> Glutarate + NADH + H+ (R02401, EC 1.2.1.20). Catalysed by succinate-semialdehyde dehydrogenase / glutarate-semialdehyde dehydrogenase: gabD.
* Glutarate <=> Glutaryl-CoA. Glutarate + Succinyl-CoA <=> Glutaryl-CoA + Succinate (R13035, EC 2.8.3.-). Catalysed by glutaryl-CoA transferase: TMO_b0548.
* Glutaryl-CoA <=> Crotonoyl-CoA. Glutaryl-CoA + Electron-transferring flavoprotein <=> Crotonoyl-CoA + Reduced electron-transferring flavoprotein + CO2 (R02488, EC 1.3.8.6). Catalysed by glutaryl-CoA dehydrogenase: TMO_0510, TMO_b0549.
* (1R,6R)-6-Hydroxy-2-succinylcyclohexa-2,4-diene-1-carboxylate <=> 2-Succinylbenzoate. 2-Succinylbenzoate + H2O <=> (1R,6R)-6-Hydroxy-2-succinylcyclohexa-2,4-diene-1-carboxylate (R04031, EC 4.2.1.113). Catalysed by o-succinylbenzoate synthase: menC (TMO_0033).
* D-Lysine <=> 6-Amino-2-oxohexanoate (R13034). Catalysed by D-lysine oxidase: dadA (TMO_a0022).
* L-2-Aminoadipate 6-semialdehyde <=> L-2-Aminoadipate (R13037). Catalysed by L-aminoadipate-semialdehyde dehydrogenase: TMO_b0313.
* alpha-D-Glucose 6-phosphate <=> beta-D-Glucose 6-phosphate (R02739, EC 5.3.1.9). Catalysed by glucose-6-phosphate isomerase: TMO_2886.
* 2-Phosphoglycolate <=> Glycolate. 2-Phosphoglycolate + H2O <=> Glycolate + Orthophosphate (R01334, EC 3.1.3.18). Catalysed by phosphoglycolate phosphatase: TMO_1370, TMO_1396, TMO_1700, TMO_2602, TMO_c0709.
* Glycolate + Oxygen <=> Glyoxylate + Hydrogen peroxide (R00475, EC 1.1.3.15). Catalysed by glycolate dehydrogenase FAD-linked subunit: glcD (TMO_c0480); glycolate dehydrogenase FAD-binding subunit: glcE (TMO_c0479); glycolate dehydrogenase iron-sulfur subunit: glcF (TMO_c0478).
* Hydroxypyruvate <=> D-Glycerate. D-Glycerate + NADP+ <=> Hydroxypyruvate + NADPH + H+ (R01392, EC 1.1.1.79, 1.1.1.81). Catalysed by glyoxylate/hydroxypyruvate reductase: ghrA.
* D-Ribulose 1-phosphate <=> Glycerone phosphate. D-Ribulose 1-phosphate <=> Glycerone phosphate + Glycolaldehyde (R12696, EC 4.1.2.17). Catalysed by L-fuculose-phosphate aldolase: TMO_b0354.
* 1-Deoxy-D-xylulose 5-phosphate + Iminoglycine + Thiocarboxy-[sulfur-carrier protein] <=> 2-[(2R,5Z)-2-Carboxy-4-methylthiazol-5(2H)-ylidene]ethyl phosphate. 1-Deoxy-D-xylulose 5-phosphate + Iminoglycine + Thiocarboxy-[sulfur-carrier protein] <=> 2-[(2R,5Z)-2-Carboxy-4-methylthiazol-5(2H)-ylidene]ethyl phosphate + Sulfur-carrier protein + 2 H2O (R10247, EC 2.8.1.10). Catalysed by thiazole synthase: thiG (TMO_c0730).
* Demethylmenaquinol <=> Menaquinol. Demethylmenaquinol + S-Adenosyl-L-methionine <=> Menaquinol + S-Adenosyl-L-homocysteine (R09736, EC 2.1.1.163). Catalysed by demethylmenaquinone methyltransferase / 2-methoxy-6-polyprenyl-1,4-benzoquinol methylase: ubiE.
* trans-Cinnamate <=> cis-3-(3-Carboxyethenyl)-3,5-cyclohexadiene-1,2-diol. trans-Cinnamate + Oxygen + NADH + H+ <=> cis-3-(3-Carboxyethenyl)-3,5-cyclohexadiene-1,2-diol + NAD+ (R06783, EC 1.14.12.19). Catalysed by 3-phenylpropionate/trans-cinnamate dioxygenase ferredoxin reductase component: thcD (TMO_a0555), thcD (TMO_b0125), thcD (TMO_c0277); 3-phenylpropionate/trans-cinnamate dioxygenase ferredoxin component: bedB (TMO_b0116).
* 3,4-Dihydroxy-L-phenylalanine <=> 4,5-seco-Dopa. 3,4-Dihydroxy-L-phenylalanine + Oxygen <=> 4,5-seco-Dopa (R08836, EC 1.13.11.-). Catalysed by 4,5-DOPA dioxygenase extradiol: TMO_3293.
* Oxaloacetate <=> L-Aspartate. L-Aspartate + 2-Oxoglutarate <=> Oxaloacetate + L-Glutamate (R00355, EC 2.6.1.1). Catalysed by aspartate aminotransferase: aatB, aspC, aatA.
* Sirohydrochlorin <=> Siroheme. Siroheme + 2 H+ <=> Fe2+ + Sirohydrochlorin (R02864, EC 4.99.1.4). Catalysed by uroporphyrin-III C-methyltransferase / precorrin-2 dehydrogenase / sirohydrochlorin ferrochelatase: cysG.
* N-Acetyl-L-citrulline <=> L-Citrulline. N-Acetyl-L-citrulline + H2O <=> Acetate + L-Citrulline (R09107, EC 3.5.1.16). Catalysed by acetylornithine deacetylase: yodQ, argE.
* Anthraniloyl-CoA <=> 2-Methylquinolin-4-ol. Anthraniloyl-CoA + 2 Malonyl-CoA <=> 2-Methylquinolin-4-ol + 3 CO2 + 3 CoA (R12049, EC 2.3.1.-). Catalysed by acyl carrier protein: acpP (TMO_0489), acpP (TMO_1864).
* Indoleglycerol phosphate <=> Indole. Indoleglycerol phosphate <=> Indole + D-Glyceraldehyde 3-phosphate (R02340, EC 4.2.1.20). Catalysed by tryptophan synthase alpha chain: trpA; tryptophan synthase beta chain: trpB, TMO_c0103.
* Acetate <=> Acetyl-CoA. ATP + Acetate + CoA <=> AMP + Diphosphate + Acetyl-CoA (R00235, EC 6.2.1.1). Catalysed by acetyl-CoA synthetase: TMO_0095, TMO_0622, TMO_0846, TMO_1574, TMO_a0524.
* D-Glucose 1-phosphate <=> UDP-glucose. UTP + D-Glucose 1-phosphate <=> Diphosphate + UDP-glucose (R00289, EC 2.7.7.9). Catalysed by UTP--glucose-1-phosphate uridylyltransferase: exoN (TMO_0577).
* L-Gulonate <=> L-Gulono-1,4-lactone. L-Gulono-1,4-lactone + H2O <=> L-Gulonate (R02933, EC 3.1.1.17). Catalysed by gluconolactonase: TMO_1906, TMO_2465.
* 2-Aminomuconate semialdehyde <=> 2-Aminomuconate. 2-Aminomuconate semialdehyde + NAD+ + H2O <=> 2-Aminomuconate + H+ + NADH (R03889, EC 1.2.1.32). Catalysed by aminomuconate-semialdehyde/2-hydroxymuconate-6-semialdehyde dehydrogenase: dmpC.
* 5,10-Methylenetetrahydrofolate <=> 5-Methyltetrahydrofolate. 5-Methyltetrahydrofolate + NAD+ <=> 5,10-Methylenetetrahydrofolate + NADH + H+ (R07168, EC 1.5.1.54). Catalysed by methylenetetrahydrofolate reductase (NADH): metF (TMO_0825).
* L-4-Hydroxyphenylglycine + L-Arginine + L-Serine <=> Nocardicin G. 5 ATP + 3 L-4-Hydroxyphenylglycine + L-Arginine + L-Serine + H2O <=> 5 AMP + 5 Diphosphate + Nocardicin G + L-4-Hydroxyphenylglycyl-L-arginine (R10880). Catalysed by MbtH protein: mbtH (TMO_b0320), mbtH (TMO_c0612).
* O-Phospho-L-serine <=> N-[(2S)-2-Amino-2-carboxyethyl]-L-glutamate. O-Phospho-L-serine + L-Glutamate <=> N-[(2S)-2-Amino-2-carboxyethyl]-L-glutamate + Orthophosphate (R11705, EC 2.5.1.140). Catalysed by N-(2-amino-2-carboxyethyl)-L-glutamate synthase: cysM (TMO_2351).
* 5-Aminopentanal <=> 5-Aminopentanoate. 5-Aminopentanal + NAD+ + H2O <=> 5-Aminopentanoate + NADH + H+ (R12215, EC 1.2.1.19). Catalysed by aminobutyraldehyde dehydrogenase: TMO_2537, TMO_b0412.
* Phosphoenolpyruvate <=> 3-Phosphonopyruvate (R00661, EC 5.4.2.9). Catalysed by phosphoenolpyruvate phosphomutase: TMO_b0348.
* 2-trans,6-trans-Farnesal <=> Farnesoic acid. 2-trans,6-trans-Farnesal + NAD+ + H2O <=> Farnesoic acid + NADH + H+ (R08146, EC 1.2.1.3). Catalysed by aldehyde dehydrogenase (NAD+): dhaS.
* Naphthalene <=> cis-1,2-Dihydronaphthalene-1,2-diol. Naphthalene + Oxygen + NADH + H+ <=> cis-1,2-Dihydronaphthalene-1,2-diol + NAD+ (R02968, EC 1.14.12.12). Catalysed by naphthalene 1,2-dioxygenase ferredoxin component: doxA (TMO_a0552).
* Allantoate <=> Urea. Allantoate + H2O <=> (S)-Ureidoglycolate + Urea (R02422, EC 3.5.3.4). Catalysed by allantoicase: alc1 (TMO_c0466).
* Maleamate <=> Maleic acid. Maleic acid + Ammonia <=> Maleamate + H2O (R03540, EC 3.5.1.107). Catalysed by maleamate amidohydrolase: TMO_a0287.
* Maleic acid <=> Fumarate (R01087, EC 5.2.1.1). Catalysed by maleate isomerase: TMO_a0282, TMO_a0378, TMO_b0386.
* L-Threonine <=> 2-Oxobutanoate. L-Threonine <=> 2-Oxobutanoate + Ammonia (R00996, EC 4.3.1.19). Catalysed by threonine dehydratase: tdcB, TMO_2329, TMO_c0333.
* 7,8-Dihydroneopterin 3'-triphosphate <=> 6-Pyruvoyltetrahydropterin. 7,8-Dihydroneopterin 3'-triphosphate <=> 6-Pyruvoyltetrahydropterin + Triphosphate (R04286, EC 4.2.3.12). Catalysed by 6-pyruvoyltetrahydropterin/6-carboxytetrahydropterin synthase: queD.
* Ammonia <=> L-Glutamine. ATP + L-Glutamate + Ammonia <=> ADP + Orthophosphate + L-Glutamine (R00253, EC 6.3.1.2). Catalysed by glutamine synthetase: puuA (TMO_0291), glnA (TMO_1993).
* (2R)-3-Sulfolactate <=> 3-Sulfopyruvate. (2R)-3-Sulfolactate + NAD+ <=> 3-Sulfopyruvate + NADH + H+ (R07136, EC 1.1.1.37). Catalysed by malate dehydrogenase: TMO_3009.
* Propanoyl-CoA <=> Propenoyl-CoA. Electron-transferring flavoprotein + Propanoyl-CoA <=> Reduced electron-transferring flavoprotein + Propenoyl-CoA (R04432, EC 1.3.8.1). Catalysed by butyryl-CoA dehydrogenase: mmgC.
* 3-Oxopropanoate <=> Acetyl-CoA. 3-Oxopropanoate + CoA + NAD+ <=> Acetyl-CoA + CO2 + NADH + H+ (R00705, EC 1.2.1.18, 1.2.1.27). Catalysed by malonate-semialdehyde dehydrogenase (acetylating) / methylmalonate-semialdehyde dehydrogenase: mmsA (TMO_1373), TMO_a0560, mmsA (TMO_c0380).
* 3-Oxopropanoate <=> Acetyl-CoA. 3-Oxopropanoate + CoA + NADP+ <=> Acetyl-CoA + CO2 + NADPH + H+ (R00706, EC 1.2.1.18). Catalysed by malonate-semialdehyde dehydrogenase (acetylating) / methylmalonate-semialdehyde dehydrogenase: mmsA, TMO_a0560.
* O-Phospho-L-homoserine <=> L-Threonine. O-Phospho-L-homoserine + H2O <=> L-Threonine + Orthophosphate (R01466, EC 4.2.3.1). Catalysed by threonine synthase: thrC (TMO_2804), thrC (TMO_c0670).
* 2,3-Dihydroxy-p-cumate <=> 2-Hydroxy-3-carboxy-6-oxo-7-methylocta-2,4-dienoate. 2,3-Dihydroxy-p-cumate + Oxygen <=> 2-Hydroxy-3-carboxy-6-oxo-7-methylocta-2,4-dienoate (R05248, EC 1.13.11.-). Catalysed by 2,3-dihydroxy-p-cumate/2,3-dihydroxybenzoate 3,4-dioxygenase: TMO_b0428, bphC (TMO_b0429).
* 2-Hydroxy-3-carboxy-6-oxo-7-methylocta-2,4-dienoate <=> 2-Hydroxy-6-oxo-7-methylocta-2,4-dienoate. 2-Hydroxy-3-carboxy-6-oxo-7-methylocta-2,4-dienoate <=> 2-Hydroxy-6-oxo-7-methylocta-2,4-dienoate + CO2 (R05377, EC 4.1.1.-). Catalysed by HCOMODA/2-hydroxy-3-carboxy-muconic semialdehyde decarboxylase: TMO_b0430.
* Acetoacetate <=> (R)-3-Hydroxybutanoate. (R)-3-Hydroxybutanoate + NAD+ <=> Acetoacetate + NADH + H+ (R01361, EC 1.1.1.30). Catalysed by 3-hydroxybutyrate dehydrogenase: TMO_0856.
* 4'-Dephosphorylated 1-PEtN-KDO-lipid A <=> H. pylori KDO-lipid A. 4'-Dephosphorylated 1-PEtN-KDO-lipid A + H2O <=> H. pylori KDO-lipid A + (R)-3-(Tetradecanoyloxy)hexadecanoic acid (R12204, EC 3.1.1.-). Catalysed by lipid A 3-O-deacylase: TMO_2910.
* (Z)-3-Ureidoacrylate peracid <=> (Z)-3-Peroxyaminoacrylate. (Z)-3-Ureidoacrylate peracid + H2O <=> (Z)-3-Peroxyaminoacrylate + Carbamate (R09947, EC 3.5.1.110). Catalysed by ureidoacrylate peracid hydrolase: TMO_b0198, TMO_b0550.
* 3-Aminopropanal <=> beta-Alanine. 3-Aminopropanal + NAD+ + H2O <=> beta-Alanine + NADH + H+ (R00904, EC 1.2.1.3). Catalysed by aldehyde dehydrogenase (NAD+): dhaS.
* 8-Amino-7-(carboxyamino)nonanoate <=> Dethiobiotin. 8-Amino-7-(carboxyamino)nonanoate + ATP <=> Dethiobiotin + ADP + Orthophosphate (R12934, EC 6.3.3.3). Catalysed by dethiobiotin synthetase: bioD.
* D-Glucose 1-phosphate <=> CDP-glucose. CTP + D-Glucose 1-phosphate <=> Diphosphate + CDP-glucose (R00956, EC 2.7.7.33). Catalysed by glucose-1-phosphate cytidylyltransferase: rfbF (TMO_0713).
* CDP-3,6-dideoxy-D-glucose <=> CDP-3,6-dideoxy-D-mannose (R04266, EC 5.1.3.10). Catalysed by CDP-paratose 2-epimerase: rfbE (TMO_a0325).
* L-Histidine <=> Hercynine. L-Histidine + 3 S-Adenosyl-L-methionine + H+ <=> Hercynine + 3 S-Adenosyl-L-homocysteine (R01169, EC 2.1.1.44). Catalysed by L-histidine Nalpha-methyltransferase: TMO_a0035.
* S-Adenosyl-L-homocysteine <=> L-Homocysteine. S-Adenosyl-L-homocysteine + H2O <=> Adenosine + L-Homocysteine (R00192, EC 3.13.2.1). Catalysed by adenosylhomocysteinase: ahcY (TMO_0170).
* 1D-myo-Inositol 3-phosphate <=> myo-Inositol. 1D-myo-Inositol 3-phosphate + H2O <=> myo-Inositol + Orthophosphate (R01187, EC 3.1.3.25). Catalysed by myo-inositol-1(or 4)-monophosphatase: suhB (TMO_0878), suhB (TMO_2830), TMO_a0056.
* N4-Acetylaminobutanal <=> 4-Acetamidobutanoate. N4-Acetylaminobutanal + NAD+ + H2O <=> 4-Acetamidobutanoate + NADH + H+ (R05050, EC 1.2.1.3). Catalysed by aldehyde dehydrogenase (NAD+): dhaS.
* D-Galactose <=> alpha-D-Galactose (R10619, EC 5.1.3.3). Catalysed by aldose 1-epimerase: TMO_a0249.
* 1-Acyl-sn-glycerol 3-phosphate <=> Phosphatidate. Phosphatidate + CoA <=> 1-Acyl-sn-glycerol 3-phosphate + Acyl-CoA (R02241, EC 2.3.1.51). Catalysed by 1-acyl-sn-glycerol-3-phosphate acyltransferase: TMO_0134.
* 3-Hydroxy-6,7,8-trimethoxy-2-naphthoate <=> 3-Hydroxy-7,8-dimethoxy-6-isopropoxy-2-naphthoate (R11389). Catalysed by radical SAM C-methyltransferase: TMO_c0696.
* (S)-1-Pyrroline-5-carboxylate <=> L-Proline. L-Proline + NAD+ <=> (S)-1-Pyrroline-5-carboxylate + NADH + H+ (R01248, EC 1.5.1.2). Catalysed by pyrroline-5-carboxylate reductase: proC.
* N6-Hydroxy-L-lysine <=> N6-Acetyl-N6-hydroxy-L-lysine. Acetyl-CoA + N6-Hydroxy-L-lysine <=> CoA + N6-Acetyl-N6-hydroxy-L-lysine (R03168, EC 2.3.1.102). Catalysed by acetyl CoA:N6-hydroxylysine acetyl transferase: iucB (TMO_b0326).
* Prephenate <=> Phenylpyruvate. Prephenate <=> Phenylpyruvate + H2O + CO2 (R01373, EC 4.2.1.51). Catalysed by prephenate dehydratase: TMO_3192; chorismate mutase / prephenate dehydratase: pheA.
* Phenylpyruvate <=> L-Phenylalanine. L-Phenylalanine + 2-Oxoglutarate <=> Phenylpyruvate + L-Glutamate (R00694, EC 2.6.1.1, 2.6.1.9). Catalysed by aspartate aminotransferase: aatB, aspC, aatA; histidinol-phosphate aminotransferase: hisC, TMO_b0179.
* Prephenate <=> 3-(4-Hydroxyphenyl)pyruvate. Prephenate + NAD+ <=> 3-(4-Hydroxyphenyl)pyruvate + CO2 + NADH + H+ (R01728, EC 1.3.1.12). Catalysed by cyclohexadieny/prephenate dehydrogenase: tyrC.
* Phosphatidate <=> CDP-diacylglycerol. CTP + Phosphatidate <=> Diphosphate + CDP-diacylglycerol (R01799, EC 2.7.7.41). Catalysed by phosphatidate cytidylyltransferase: cdsA (TMO_1777).
* L-Arogenate <=> L-Phenylalanine. L-Arogenate <=> L-Phenylalanine + H2O + CO2 (R00691, EC 4.2.1.51). Catalysed by prephenate dehydratase: TMO_3192; chorismate mutase / prephenate dehydratase: pheA.
* UDP-glucuronate <=> UDP-D-xylose. UDP-glucuronate <=> UDP-D-xylose + CO2 (R01384, EC 4.1.1.35). Catalysed by UDP-glucuronate decarboxylase: TMO_a0319.
* Nitrate <=> Nitrite. Nitrate + Hydroquinone <=> Nitrite + Quinone + H2O (R09497, EC 1.7.5.1). Catalysed by nitrate reductase / nitrite oxidoreductase, alpha subunit: narG; nitrate reductase / nitrite oxidoreductase, beta subunit: narY; nitrate reductase gamma subunit: narI.
* Starch <=> D-Glucose 1-phosphate. Starch + Orthophosphate <=> Amylose + D-Glucose 1-phosphate (R02111, EC 2.4.1.1). Catalysed by 4-alpha-glucanotransferase: malQ (TMO_a0211).
* D-Arginine <=> 5-Guanidino-2-oxopentanoate. D-Arginine + Acceptor + H2O <=> 5-Guanidino-2-oxopentanoate + Ammonia + Reduced acceptor (R11018, EC 1.4.99.6). Catalysed by D-arginine dehydrogenase: TMO_1029.
* Hexadecanoic acid <=> Palmitoyl-CoA. ATP + Hexadecanoic acid + CoA <=> AMP + Palmitoyl-CoA + Diphosphate (R01280, EC 6.2.1.3). Catalysed by long-chain-fatty-acid---CoA ligase: TMO_0226, lcfA (TMO_0689), lcfA (TMO_1434), TMO_2034, TMO_3063, TMO_a0167, fadD (TMO_a0234), TMO_b0109, TMO_b0366, TMO_c0484, TMO_c0766, lcfA (TMO_c0786).
* Ubiquinone + NADH + H+ => Ubiquinol + NAD+. Ubiquinone + NADH + H+ + 4 H+ <=> Ubiquinol + NAD+ + 4 H+ (R11945, EC 7.1.1.2). Catalysed by NADH-quinone oxidoreductase subunit A: TMO_1978; NADH-quinone oxidoreductase subunit B: nuoB (TMO_1977); NADH-quinone oxidoreductase subunit C: nuoC (TMO_1976); NADH-quinone oxidoreductase subunit D: nuoD (TMO_1975); NADH-quinone oxidoreductase subunit E: TMO_1974; NADH-quinone oxidoreductase subunit F: TMO_1973; NADH-quinone oxidoreductase subunit G: TMO_1972; NADH-quinone oxidoreductase subunit H: nuoH (TMO_1971); NADH-quinone oxidoreductase subunit I: nuoI (TMO_1970); NADH-quinone oxidoreductase subunit J: nuoJ (TMO_1969); NADH-quinone oxidoreductase subunit K: nuoK (TMO_1968); NADH-quinone oxidoreductase subunit L: TMO_1967; NADH-quinone oxidoreductase subunit M: nuoM (TMO_1966); NADH-quinone oxidoreductase subunit N: nuoN (TMO_1965).
* D-Ribose 5-phosphate <=> 5-Phospho-alpha-D-ribose 1-diphosphate. ATP + D-Ribose 5-phosphate <=> AMP + 5-Phospho-alpha-D-ribose 1-diphosphate (R01049, EC 2.7.6.1). Catalysed by ribose-phosphate pyrophosphokinase: prs (TMO_0309).
* Salicylate <=> 2,5-Dihydroxybenzoate. Salicylate + NADH + Oxygen + H+ <=> 2,5-Dihydroxybenzoate + NAD+ + H2O (R07709, EC 1.14.13.172). Catalysed by naphthalene 1,2-dioxygenase ferredoxin component: doxA; salicylate 5-hydroxylase large subunit: bphA (TMO_a0554); salicylate 5-hydroxylase small subunit: TMO_a0553.
* Salicylate <=> 2,5-Dihydroxybenzoate. Salicylate + NADPH + Oxygen + H+ <=> 2,5-Dihydroxybenzoate + NADP+ + H2O (R07710, EC 1.14.13.172). Catalysed by naphthalene 1,2-dioxygenase ferredoxin component: doxA; salicylate 5-hydroxylase large subunit: bphA; salicylate 5-hydroxylase small subunit: TMO_a0553.
* 2-Oxoadipate <=> Glutaryl-CoA. 2-Oxoadipate + CoA + NAD+ <=> Glutaryl-CoA + CO2 + NADH + H+ (R01933, EC 1.2.1.-). Catalysed by dihydrolipoyl dehydrogenase: TMO_1714, TMO_3004, lpdV; 2-oxoglutarate dehydrogenase E2 component (dihydrolipoamide succinyltransferase): sucB.
